Plant polysaccharide degradation in Streptococcus mutans 5DC8
Subsystem of AGORA2 Streptococcus mutans 5DC8, a genome-scale metabolic model of Streptococcus mutans 5DC8, version 2.01. It holds 11 reactions and 6 genes.

- Apigenin 7-O-beta-D-glucoside + UDP-apiose <-> Apigenin 7-O-[beta-D-apiosyl-(1->2)-beta-D-glucoside] + proton + UDP in the cytosol. UDP-apiose:apigenin 7-O-beta-D-glucoside 2-O-beta-D-apiofuranosyltransferase, encoded by D816_RS08380.
- Digalacturonate + Water <-> 2 D-Galacturonate in the cytosol. Digalacturonate hydrolase, encoded by WP_002290342.1 or D816_RS05800.
- 29 Water + Chicory inulin -> 29 D-Fructose + D-glucose in the cytosol. Inulin degradation by beta-2->1-fructanase, no gene assigned.
- 2 Water + Kestose (2 fru, 1 glc inulin-type fructo-oligosaccharide) -> 2 D-Fructose + D-glucose in the extracellular space. Beta-2-1 fructan degradation, extracellular (EC 3.2.1.65), no gene assigned.
- 4 Water + Kestopentaose (4 fru, 1 glc inulin-type fructo-oligosaccharide) -> 4 D-Fructose + D-glucose in the extracellular space. Beta-2-1 fructan degradation, extracellular (EC 3.2.1.65), no gene assigned.
- 3 Water + Kestotetraose (3 fru, 1 glc inulin-type fructo-oligosaccharide) -> 3 D-Fructose + D-glucose in the extracellular space. Beta-2-1 fructan degradation, extracellular (EC 3.2.1.65), no gene assigned.
- Water + Stachyose <-> D-Galactose + Raffinose in the cytosol. a-galactosidase (stachyose) (EC 3.2.1.22), encoded by WP_002290347.1 or D816_RS05830. MetaNetX MNXR35877.
- Water + Raffinose -> D-Galactose + Sucrose in the cytosol. Raffinose galactohydrolase (EC 3.2.1.22), encoded by WP_002290347.1 or D816_RS05830. MetaNetX MNXR32322.
- Water + Sucrose -> D-Fructose + D-glucose in the cytosol. sucrose hydrolyzing enzyme (EC 3.2.1.26), no gene assigned. MetaNetX MNXR93687.
- Water + Raffinose -> D-Fructose + Melibiose in the cytosol. raffinose hydrolyzing enzyme (EC 3.2.1.26), encoded by D816_RS09255. MetaNetX MNXR84097.
- Water + Melibiose -> D-Galactose + D-glucose in the cytosol. a-galactosidase (melibiose) (EC 3.2.1.22), encoded by WP_002290347.1 or D816_RS05830. MetaNetX MNXR93706.